NT5052 (franciscozorrilla/melanie_screen_GEMs): Galactose metabolism
Organism: an organism or community that the file does not name
4 reactions and 2 genes.
The model file names no subsystems; reactions are grouped by the subsystem or pathway that their identifiers have in BiGG, VMH, KEGG or MetaCyc, so a group may be only a fragment of its pathway.

1. Galactose 1 phosphate uridylyltransferase (GALT), EC 2.7.7.64
   Alpha-D-Galactose 1-phosphate + H+ + UTP <-> Diphosphate + UDPgalactose  (cytosol)

2. Raffinose galactohydrolase (RAFGH), EC 3.2.1.22
   H2O + Raffinose -> D-Galactose + Sucrose  (cytosol)
   Genes: NZ_JADNLF010000008_1_2

3. Beta-glucuronidase (tryptophanyl) (GLCAASE3)
   H2O + Tryptophanyl-beta-D-glucuronide -> D-Glucuronate + H+ + L-Tryptophan  (cytosol)
   Genes: NZ_JADNLF010000002_1_242

4. Glucuronosyltransferase (tryptophanyl) (GLCURT)
   L-Tryptophan + UDP-D-glucuronate <-> UDP + Tryptophanyl-beta-D-glucuronide  (cytosol)

Genes: NZ_JADNLF010000002_1_242, NZ_JADNLF010000008_1_2